One subsystem of E. coli iJR904 (bioasp/meneco-pp), a genome-scale metabolic model of an organism or community that the file does not name: 204 reactions (part 2 of 2).
The model file names no subsystems; reactions are grouped by the subsystem or pathway that their identifiers have in BiGG, VMH, KEGG or MetaCyc, so a group may be only a fragment of its pathway.

107. Phosphatidylglycerol synthase (n-C14:0)
   CDP-1,2-ditetradecanoylglycerol + Glycerol 3-phosphate => H+ + Phosphatidylglycerophosphate (ditetradecanoyl, n-C14:0) + CMP C9H12N3O8P  (cytosol)

108. Phosphatidylglycerol phosphate phosphatase (n-C14:0)
   H2O + Phosphatidylglycerophosphate (ditetradecanoyl, n-C14:0) => Phosphate + Phosphatidylglycerol (ditetradecanoyl, n-C14:0)  (cytosol)

109. Lysophospholipase L2 (acyltransferase, 2-acyl-glycerophosphoethanolamine, n-C14:0)
   2-Acyl-sn-glycero-3-phosphoethanolamine (n-C14:0) + Phosphatidylglycerol (ditetradecanoyl, n-C14:0) => Sn-Glycero-3-phosphoethanolamine + Acyl phosphatidylglycerol (n-C14:0)  (cytosol)

110. Lysophospholipase L2 (acyltransferase, 2-acyl-glycerophosphoglycerol, n-C14:0)
   2-Acyl-sn-glycero-3-phosphoglycerol (n-C14:0) + Phosphatidylglycerol (ditetradecanoyl, n-C14:0) => Glycerophosphoglycerol + Acyl phosphatidylglycerol (n-C14:0)  (cytosol)

111. Phosphatidylglycerol synthase (n-C16:0), EC 2.7.8.5
   CDP-1,2-dihexadecanoylglycerol + Glycerol 3-phosphate => H+ + Phosphatidylglycerophosphate (dihexadecanoyl, n-C16:0) + CMP C9H12N3O8P  (cytosol)

112. Phosphatidylglycerol phosphate phosphatase (n-C16:0), EC 3.1.3.27
   H2O + Phosphatidylglycerophosphate (dihexadecanoyl, n-C16:0) => Phosphatidylglycerol (dihexadecanoyl, n-C16:0) + Phosphate  (cytosol)

113. Lysophospholipase L2 (acyltransferase, 2-acyl-glycerophosphoethanolamine, n-C16:0)
   2-Acyl-sn-glycero-3-phosphoethanolamine (n-C16:0) + Phosphatidylglycerol (dihexadecanoyl, n-C16:0) => Sn-Glycero-3-phosphoethanolamine + Acyl phosphatidylglycerol (n-C16:0)  (cytosol)

114. Lysophospholipase L2 (acyltransferase, 2-acyl-glycerophosphoglycerol, n-C16:0)
   2-Acyl-sn-glycero-3-phosphoglycerol (n-C16:0) + Phosphatidylglycerol (dihexadecanoyl, n-C16:0) => Glycerophosphoglycerol + Acyl phosphatidylglycerol (n-C16:0)  (cytosol)

115. Phosphatidylglycerol synthase (n-C18:1), EC 2.7.8.5
   CDP-1,2-dioctadec-11-enoylglycerol + Glycerol 3-phosphate => H+ + CMP C9H12N3O8P + Phosphatidylglycerophosphate (dioctadec-11-enoyl, n-C18:1)  (cytosol)

116. Phosphatidylglycerol phosphate phosphatase (n-C18:1), EC 3.1.3.27
   H2O + Phosphatidylglycerophosphate (dioctadec-11-enoyl, n-C18:1) => Phosphate + Phosphatidylglycerol (dioctadec-11-enoyl, n-C18:1)  (cytosol)

117. Cyclopropane fatty acid synthase (Phosphatidylglycerol, n-C18:0), EC 2.1.1.79
   2 S-Adenosyl-L-methionine + Phosphatidylglycerol (dioctadec-11-enoyl, n-C18:1) => 2 H+ + Cyclopropane phosphatidylglycerol (dioctadec-11,12-cyclo-anoyl, n-C18:0 cyclo) + 2 S-Adenosyl-L-homocysteine  (cytosol)

118. Lysophospholipase L2 (acyltransferase, 2-acyl-glycerophosphoethanolamine, n-C18:1)
   2-Acyl-sn-glycero-3-phosphoethanolamine (n-C18:1) + Phosphatidylglycerol (dioctadec-11-enoyl, n-C18:1) => Sn-Glycero-3-phosphoethanolamine + Acyl phosphatidylglycerol (n-C18:1)  (cytosol)

119. Lysophospholipase L2 (acyltransferase, 2-acyl-glycerophosphoglycerol, n-C18:1)
   2-Acyl-sn-glycero-3-phosphoglycerol (n-C18:1) + Phosphatidylglycerol (dioctadec-11-enoyl, n-C18:1) => Glycerophosphoglycerol + Acyl phosphatidylglycerol (n-C18:1)  (cytosol)

120. Phosphatidylserine syntase (n-C16:1), EC 2.7.8.8
   CDP-1,2-dihexadec-9-enoylglycerol + ser-L => H+ + Phosphatidylserine (dihexadec-9-enoyl, n-C16:1) + CMP C9H12N3O8P  (cytosol)

121. Phosphatidylserine decarboxylase (n-C16:1), EC 4.1.1.65
   H+ + Phosphatidylserine (dihexadec-9-enoyl, n-C16:1) => CO2 + Phosphatidylethanolamine (dihexadec-9enoyl, n-C16:1)  (cytosol)

122. Cyclopropane fatty acid synthase (Phosphatidylethanolamine, n-C16:0), EC 2.1.1.79
   2 S-Adenosyl-L-methionine + Phosphatidylethanolamine (dihexadec-9enoyl, n-C16:1) => 2 H+ + Cyclopropane phosphatidylethanolamine (dihexadec-9,10-cyclo-anoyl, n-C16:0 cyclo) + 2 S-Adenosyl-L-homocysteine  (cytosol)

123. Phosphatidylserine syntase (n-C14:1)
   CDP-1,2-ditetradec-7-enoylglycerol + ser-L => H+ + Phosphatidylserine (ditetradec-7-enoyl, n-C14:1) + CMP C9H12N3O8P  (cytosol)

124. Phosphatidylserine decarboxylase (n-C14:1)
   H+ + Phosphatidylserine (ditetradec-7-enoyl, n-C14:1) => CO2 + Phosphatidylethanolamine (ditetradec-7-enoyl, n-C14:1)  (cytosol)

125. Glycerophosphodiester phosphodiesterase (Glycerophosphocholine), EC 3.1.4.2, 3.1.4.46
   Sn-Glycero-3-phosphocholine + H2O => Glycerol 3-phosphate + Choline C5H14NO + H+  (periplasm)

126. Glycerophosphodiester phosphodiesterase (Glycerophosphoserine), EC 3.1.4.46
   Glycerophosphoserine + H2O => H+ + ser-L + Glycerol 3-phosphate  (cytosol)

127. Phosphatidylserine syntase (n-C14:0)
   CDP-1,2-ditetradecanoylglycerol + ser-L => H+ + Phosphatidylserine (ditetradecanoyl, n-C14:0) + CMP C9H12N3O8P  (cytosol)

128. Phosphatidylserine decarboxylase (n-C14:0)
   H+ + Phosphatidylserine (ditetradecanoyl, n-C14:0) => CO2 + Phosphatidylethanolamine (ditetradecanoyl, n-C14:0)  (cytosol)

129. Phosphatidylserine syntase (n-C16:0), EC 2.7.8.8
   CDP-1,2-dihexadecanoylglycerol + ser-L => Phosphatidylserine (dihexadecanoyl, n-C16:0) + H+ + CMP C9H12N3O8P  (cytosol)

130. Phosphatidylserine decarboxylase (n-C16:0), EC 4.1.1.65
   H+ + Phosphatidylserine (dihexadecanoyl, n-C16:0) => CO2 + Phosphatidylethanolamine (dihexadecanoyl, n-C16:0)  (cytosol)

131. Glycerophosphodiester phosphodiesterase (Glycerophosphoserine), EC 3.1.4.46
   Glycerophosphoserine + H2O => Glycerol 3-phosphate + ser-L + H+  (periplasm)

132. Glycerophosphodiester phosphodiesterase (Glycerophosphoinositol), EC 3.1.4.44
   Sn-Glycero-3-phospho-1-inositol + H2O => H+ + Myo-Inositol + Glycerol 3-phosphate  (cytosol)

133. Glycerophosphodiester phosphodiesterase (Glycerophosphoinositol), EC 3.1.4.44
   Sn-Glycero-3-phospho-1-inositol + H2O => Glycerol 3-phosphate + Myo-Inositol + H+  (periplasm)

134. Lysophospholipase L1 (2-acylglycerophosphotidate, n-C12:0) (periplasm), EC 3.1.1.5
   1-dodecanoyl-sn-glycerol 3-phosphate + H2O => Glycerol 3-phosphate + Dodecanoate (n-C12:0) + H+  (periplasm)

135. Lysophospholipase L1 (2-acylglycerophosphoethanolamine, n-C16:0) (periplasm)
   1-Acyl-sn-glycero-3-phosphoethanolamine (n-C16:0) + H2O => Hexadecanoate (n-C16:0) + H+ + Sn-Glycero-3-phosphoethanolamine  (periplasm)

136. Lysophospholipase L2 (2-acylglycerophosphotidate, n-C12:0), EC 3.1.1.5
   2-dodecanoyl-sn-glycerol 3-phosphate + H2O => Dodecanoate (n-C12:0) + 2 H+ + Glycerol 3-phosphate  (cytosol)

137. 2-acyl-glycerophospho-ethanolamine acyltransferase (n-C12:0)
   2-Acyl-sn-glycero-3-phosphoethanolamine (n-C12:0) + ATP C10H12N5O13P3 + Dodecanoate (n-C12:0) => Diphosphate + AMP C10H12N5O7P + Phosphatidylethanolamine (didodecanoyl, n-C12:0)  (cytosol)

138. 2-acyl-glycerophospho-glycerol acyltransferase (n-C12:0)
   2-Acyl-sn-glycero-3-phosphoglycerol (n-C12:0) + ATP C10H12N5O13P3 + Dodecanoate (n-C12:0) => Phosphatidylglycerol (didodecanoyl, n-C12:0) + Diphosphate + AMP C10H12N5O7P  (cytosol)

139. Lysophospholipase L2 (acyltransferase, 2-acyl-glycerophosphoethanolamine, n-C12:0)
   2-Acyl-sn-glycero-3-phosphoethanolamine (n-C12:0) + Phosphatidylglycerol (didodecanoyl, n-C12:0) => Sn-Glycero-3-phosphoethanolamine + Acyl phosphatidylglycerol (n-C12:0)  (cytosol)

140. Lysophospholipase L2 (acyltransferase, 2-acyl-glycerophosphoglycerol, n-C12:0)
   2-Acyl-sn-glycero-3-phosphoglycerol (n-C12:0) + Phosphatidylglycerol (didodecanoyl, n-C12:0) => Glycerophosphoglycerol + Acyl phosphatidylglycerol (n-C12:0)  (cytosol)

141. Lysophospholipase L2 (2-acylglycerophosphotidate, n-C14:0), EC 3.1.1.5
   2-tetradecanoyl-sn-glycerol 3-phosphate + H2O => 2 H+ + Tetradecanoate (n-C14:0) + Glycerol 3-phosphate  (cytosol)

142. 2-acyl-glycerophospho-ethanolamine acyltransferase (n-C14:0)
   2-Acyl-sn-glycero-3-phosphoethanolamine (n-C14:0) + ATP C10H12N5O13P3 + Tetradecanoate (n-C14:0) => Phosphatidylethanolamine (ditetradecanoyl, n-C14:0) + Diphosphate + AMP C10H12N5O7P  (cytosol)

143. Lysophospholipase L2 (2-acylglycerophosphotidate, n-C14:1), EC 3.1.1.5
   2-tetradec-7-enoyl-sn-glycerol 3-phosphate + H2O => 2 H+ + Tetradecenoate (n-C14:1) + Glycerol 3-phosphate  (cytosol)

144. 2-acyl-glycerophospho-ethanolamine acyltransferase (n-C14:1)
   2-Acyl-sn-glycero-3-phosphoethanolamine (n-C14:1) + ATP C10H12N5O13P3 + Tetradecenoate (n-C14:1) => Diphosphate + AMP C10H12N5O7P + Phosphatidylethanolamine (ditetradec-7-enoyl, n-C14:1)  (cytosol)

145. 2-acyl-glycerophospho-glycerol acyltransferase (n-C14:1)
   2-Acyl-sn-glycero-3-phosphoglycerol (n-C14:1) + ATP C10H12N5O13P3 + Tetradecenoate (n-C14:1) => Diphosphate + AMP C10H12N5O7P + Phosphatidylglycerol (ditetradec-7-enoyl, n-C14:1)  (cytosol)

146. Lysophospholipase L2 (2-acylglycerophosphotidate, n-C16:0), EC 3.1.1.5
   2-hexadecanoyl-sn-glycerol 3-phosphate + H2O => 2 H+ + Hexadecanoate (n-C16:0) + Glycerol 3-phosphate  (cytosol)

147. 2-acyl-glycerophospho-ethanolamine acyltransferase (n-C16:0), EC 2.3.1.40
   2-Acyl-sn-glycero-3-phosphoethanolamine (n-C16:0) + ATP C10H12N5O13P3 + Hexadecanoate (n-C16:0) => Phosphatidylethanolamine (dihexadecanoyl, n-C16:0) + Diphosphate + AMP C10H12N5O7P  (cytosol)

148. 2-acyl-glycerophospho-glycerol acyltransferase (n-C16:0)
   2-Acyl-sn-glycero-3-phosphoglycerol (n-C16:0) + ATP C10H12N5O13P3 + Hexadecanoate (n-C16:0) => Phosphatidylglycerol (dihexadecanoyl, n-C16:0) + Diphosphate + AMP C10H12N5O7P  (cytosol)

149. Lysophospholipase L2 (2-acylglycerophosphotidate, n-C16:1)
   2-hexadec-9-enoyl-sn-glycerol 3-phosphate + H2O => 2 H+ + Hexadecenoate (n-C16:1) + Glycerol 3-phosphate  (cytosol)

150. 2-acyl-glycerophospho-ethanolamine acyltransferase (n-C16:1)
   2-Acyl-sn-glycero-3-phosphoethanolamine (n-C16:1) + ATP C10H12N5O13P3 + Hexadecenoate (n-C16:1) => Phosphatidylethanolamine (dihexadec-9enoyl, n-C16:1) + Diphosphate + AMP C10H12N5O7P  (cytosol)

151. 2-acyl-glycerophospho-glycerol acyltransferase (n-C16:1)
   2-Acyl-sn-glycero-3-phosphoglycerol (n-C16:1) + ATP C10H12N5O13P3 + Hexadecenoate (n-C16:1) => Diphosphate + AMP C10H12N5O7P + Phosphatidylglycerol (dihexadec-9-enoyl, n-C16:1)  (cytosol)

152. Lysophospholipase L2 (2-acylglycerophosphotidate, n-C18:0), EC 3.1.1.5
   2-octadecanoyl-sn-glycerol 3-phosphate + H2O => 2 H+ + Octadecanoate (n-C18:0) + Glycerol 3-phosphate  (cytosol)

153. 2-acyl-glycerophospho-ethanolamine acyltransferase (n-C18:0), EC 2.3.1.40
   2-Acyl-sn-glycero-3-phosphoethanolamine (n-C18:0) + ATP C10H12N5O13P3 + Octadecanoate (n-C18:0) => Phosphatidylethanolamine (dioctadecanoyl, n-C18:0) + Diphosphate + AMP C10H12N5O7P  (cytosol)

154. 2-acyl-glycerophospho-glycerol acyltransferase (n-C18:0)
   2-Acyl-sn-glycero-3-phosphoglycerol (n-C18:0) + ATP C10H12N5O13P3 + Octadecanoate (n-C18:0) => Phosphatidylglycerol (dioctadecanoyl, n-C18:0) + Diphosphate + AMP C10H12N5O7P  (cytosol)

155. Lysophospholipase L2 (2-acylglycerophosphotidate, n-C18:1)
   2-octadec-11-enoyl-sn-glycerol 3-phosphate + H2O => 2 H+ + Octadecenoate (n-C18:1) + Glycerol 3-phosphate  (cytosol)

156. 2-acyl-glycerophospho-ethanolamine acyltransferase (n-C18:1)
   2-Acyl-sn-glycero-3-phosphoethanolamine (n-C18:1) + ATP C10H12N5O13P3 + Octadecenoate (n-C18:1) => Phosphatidylethanolamine (dioctadec-11-enoyl, n-C18:1) + Diphosphate + AMP C10H12N5O7P  (cytosol)

157. 2-acyl-glycerophospho-glycerol acyltransferase (n-C18:1)
   2-Acyl-sn-glycero-3-phosphoglycerol (n-C18:1) + ATP C10H12N5O13P3 + Octadecenoate (n-C18:1) => Diphosphate + Phosphatidylglycerol (dioctadec-11-enoyl, n-C18:1) + AMP C10H12N5O7P  (cytosol)

158. Lysophospholipase L2 (2-acylglycerophosphoethanolamine, n-C12:0)
   2-Acyl-sn-glycero-3-phosphoethanolamine (n-C12:0) + H2O => Sn-Glycero-3-phosphoethanolamine + Dodecanoate (n-C12:0) + H+  (cytosol)

159. Lysophospholipase L2 (2-acylglycerophosphoethanolamine, n-C14:0)
   2-Acyl-sn-glycero-3-phosphoethanolamine (n-C14:0) + H2O => Sn-Glycero-3-phosphoethanolamine + H+ + Tetradecanoate (n-C14:0)  (cytosol)

160. Lysophospholipase L2 (2-acylglycerophosphoethanolamine, n-C14:1)
   2-Acyl-sn-glycero-3-phosphoethanolamine (n-C14:1) + H2O => Sn-Glycero-3-phosphoethanolamine + H+ + Tetradecenoate (n-C14:1)  (cytosol)

161. Lysophospholipase L2 (2-acylglycerophosphoethanolamine, n-C16:0), EC 3.1.1.5
   2-Acyl-sn-glycero-3-phosphoethanolamine (n-C16:0) + H2O => Sn-Glycero-3-phosphoethanolamine + H+ + Hexadecanoate (n-C16:0)  (cytosol)

162. Lysophospholipase L2 (2-acylglycerophosphoethanolamine, n-C16:1)
   2-Acyl-sn-glycero-3-phosphoethanolamine (n-C16:1) + H2O => Sn-Glycero-3-phosphoethanolamine + H+ + Hexadecenoate (n-C16:1)  (cytosol)

163. Lysophospholipase L2 (2-acylglycerophosphoethanolamine, n-C18:0), EC 3.1.1.5
   2-Acyl-sn-glycero-3-phosphoethanolamine (n-C18:0) + H2O => Sn-Glycero-3-phosphoethanolamine + H+ + Octadecanoate (n-C18:0)  (cytosol)

164. Lysophospholipase L2 (2-acylglycerophosphoethanolamine, n-C18:1)
   2-Acyl-sn-glycero-3-phosphoethanolamine (n-C18:1) + H2O => Sn-Glycero-3-phosphoethanolamine + H+ + Octadecenoate (n-C18:1)  (cytosol)

165. Lysophospholipase L2 (2-acylglycerophosphoglycerol, n-C12:0)
   2-Acyl-sn-glycero-3-phosphoglycerol (n-C12:0) + H2O => Dodecanoate (n-C12:0) + H+ + Glycerophosphoglycerol  (cytosol)

166. Lysophospholipase L2 (2-acylglycerophosphoglycerol, n-C14:0)
   2-Acyl-sn-glycero-3-phosphoglycerol (n-C14:0) + H2O => H+ + Glycerophosphoglycerol + Tetradecanoate (n-C14:0)  (cytosol)

167. Lysophospholipase L2 (2-acylglycerophosphoglycerol, n-C14:1)
   2-Acyl-sn-glycero-3-phosphoglycerol (n-C14:1) + H2O => H+ + Glycerophosphoglycerol + Tetradecenoate (n-C14:1)  (cytosol)

168. Lysophospholipase L2 (2-acylglycerophosphoglycerol, n-C16:0)
   2-Acyl-sn-glycero-3-phosphoglycerol (n-C16:0) + H2O => H+ + Glycerophosphoglycerol + Hexadecanoate (n-C16:0)  (cytosol)

169. Lysophospholipase L2 (2-acylglycerophosphoglycerol, n-C16:1)
   2-Acyl-sn-glycero-3-phosphoglycerol (n-C16:1) + H2O => H+ + Hexadecenoate (n-C16:1) + Glycerophosphoglycerol  (cytosol)

170. Lysophospholipase L2 (2-acylglycerophosphoglycerol, n-C18:0)
   2-Acyl-sn-glycero-3-phosphoglycerol (n-C18:0) + H2O => H+ + Octadecanoate (n-C18:0) + Glycerophosphoglycerol  (cytosol)

171. Lysophospholipase L2 (2-acylglycerophosphoglycerol, n-C18:1)
   2-Acyl-sn-glycero-3-phosphoglycerol (n-C18:1) + H2O => H+ + Glycerophosphoglycerol + Octadecenoate (n-C18:1)  (cytosol)

172. Phosphatidylglycerol phosphate phosphatase (periplasm, n-C14:0), EC 3.1.3.27
   H2O + Phosphatidylglycerophosphate (didodecanoyl, n-C12:0) => Phosphatidylglycerol (didodecanoyl, n-C12:0) + Phosphate  (periplasm)

173. Phosphatidylglycerol phosphate phosphatase (periplasm, n-C14:0)
   H2O + Phosphatidylglycerophosphate (ditetradecanoyl, n-C14:0) => Phosphatidylglycerol (ditetradecanoyl, n-C14:0) + Phosphate  (periplasm)

174. Phosphatidylglycerol phosphate phosphatase (periplasm, n-C14:1)
   H2O + Phosphatidylglycerophosphate (ditetradec-7-enoyl, n-C14:1) => Phosphatidylglycerol (ditetradec-7-enoyl, n-C14:1) + Phosphate  (periplasm)

175. Phosphatidylglycerol phosphate phosphatase (periplasm, n-C16:0), EC 3.1.3.27
   H2O + Phosphatidylglycerophosphate (dihexadecanoyl, n-C16:0) => Phosphate + Phosphatidylglycerol (dihexadecanoyl, n-C16:0)  (periplasm)

176. Phosphatidylglycerol phosphate phosphatase (periplasm, n-C16:1), EC 3.1.3.27
   H2O + Phosphatidylglycerophosphate (dihexadec-9-enoyl, n-C16:1) => Phosphatidylglycerol (dihexadec-9-enoyl, n-C16:1) + Phosphate  (periplasm)

177. Phosphatidylglycerol phosphate phosphatase (periplasm, n-C18:1), EC 3.1.3.27
   H2O + Phosphatidylglycerophosphate (dioctadec-11-enoyl, n-C18:1) => Phosphatidylglycerol (dioctadec-11-enoyl, n-C18:1) + Phosphate  (periplasm)

178. Phospholipase A1 (phosphatidylethanolamine, n-C12:0) (periplasm)
   H2O + Phosphatidylethanolamine (didodecanoyl, n-C12:0) => Dodecanoate (n-C12:0) + 2-Acyl-sn-glycero-3-phosphoethanolamine (n-C12:0) + H+  (periplasm)

179. Phospholipase A1 (phosphatidylethanolamine, n-C14:0) (periplasm)
   H2O + Phosphatidylethanolamine (ditetradecanoyl, n-C14:0) => Tetradecanoate (n-C14:0) + 2-Acyl-sn-glycero-3-phosphoethanolamine (n-C14:0) + H+  (periplasm)

180. Phospholipase A1 (phosphatidylethanolamine, n-C14:1) (periplasm)
   H2O + Phosphatidylethanolamine (ditetradec-7-enoyl, n-C14:1) => Tetradecenoate (n-C14:1) + 2-Acyl-sn-glycero-3-phosphoethanolamine (n-C14:1) + H+  (periplasm)

181. Phospholipase A1 (phosphatidylethanolamine, n-C16:1) (periplasm)
   H2O + Phosphatidylethanolamine (dihexadec-9enoyl, n-C16:1) => 2-Acyl-sn-glycero-3-phosphoethanolamine (n-C16:1) + Hexadecenoate (n-C16:1) + H+  (periplasm)

182. Phospholipase A1 (phosphatidylethanolamine, n-C18:0) (periplasm), EC 3.1.1.32
   H2O + Phosphatidylethanolamine (dioctadecanoyl, n-C18:0) => 2-Acyl-sn-glycero-3-phosphoethanolamine (n-C18:0) + Octadecanoate (n-C18:0) + H+  (periplasm)

183. Phospholipase A1 (phosphatidylethanolamine, n-C18:1) (periplasm)
   H2O + Phosphatidylethanolamine (dioctadec-11-enoyl, n-C18:1) => Octadecenoate (n-C18:1) + 2-Acyl-sn-glycero-3-phosphoethanolamine (n-C18:1) + H+  (periplasm)

184. Phospholipase A2 (phosphatidylethanolamine, n-C12:0) (periplasm)
   H2O + Phosphatidylethanolamine (didodecanoyl, n-C12:0) => Dodecanoate (n-C12:0) + 1-Acyl-sn-glycero-3-phosphoethanolamine (n-C12:0) + H+  (periplasm)

185. Lysophospholipase L1 (2-acylglycerophosphoethanolamine, n-C12:0) (periplasm)
   1-Acyl-sn-glycero-3-phosphoethanolamine (n-C12:0) + H2O => Dodecanoate (n-C12:0) + H+ + Sn-Glycero-3-phosphoethanolamine  (periplasm)

186. Phospholipase A2 (phosphatidylethanolamine, n-C14:0) (periplasm)
   H2O + Phosphatidylethanolamine (ditetradecanoyl, n-C14:0) => Tetradecanoate (n-C14:0) + 1-Acyl-sn-glycero-3-phosphoethanolamine (n-C14:0) + H+  (periplasm)

187. Lysophospholipase L1 (2-acylglycerophosphoethanolamine, n-C14:0) (periplasm)
   1-Acyl-sn-glycero-3-phosphoethanolamine (n-C14:0) + H2O => Tetradecanoate (n-C14:0) + H+ + Sn-Glycero-3-phosphoethanolamine  (periplasm)

188. Phospholipase A2 (phosphatidylethanolamine, n-C14:1) (periplasm)
   H2O + Phosphatidylethanolamine (ditetradec-7-enoyl, n-C14:1) => 1-Acyl-sn-glycero-3-phosphoethanolamine (n-C14:1) + Tetradecenoate (n-C14:1) + H+  (periplasm)

189. Lysophospholipase L1 (2-acylglycerophosphoethanolamine, n-C14:1) (periplasm)
   1-Acyl-sn-glycero-3-phosphoethanolamine (n-C14:1) + H2O => Tetradecenoate (n-C14:1) + H+ + Sn-Glycero-3-phosphoethanolamine  (periplasm)

190. Phospholipase A2 (phosphatidylethanolamine, n-C16:1) (periplasm)
   H2O + Phosphatidylethanolamine (dihexadec-9enoyl, n-C16:1) => 1-Acyl-sn-glycero-3-phosphoethanolamine (n-C16:1) + Hexadecenoate (n-C16:1) + H+  (periplasm)

191. Lysophospholipase L1 (2-acylglycerophosphoethanolamine, n-C16:1) (periplasm)
   1-Acyl-sn-glycero-3-phosphoethanolamine (n-C16:1) + H2O => Hexadecenoate (n-C16:1) + H+ + Sn-Glycero-3-phosphoethanolamine  (periplasm)

192. Phospholipase A2 (phosphatidylethanolamine, n-C18:0) (periplasm)
   H2O + Phosphatidylethanolamine (dioctadecanoyl, n-C18:0) => 1-Acyl-sn-glycero-3-phosphoethanolamine (n-C18:0) + Octadecanoate (n-C18:0) + H+  (periplasm)

193. Lysophospholipase L1 (2-acylglycerophosphoethanolamine, n-C18:0) (periplasm)
   1-Acyl-sn-glycero-3-phosphoethanolamine (n-C18:0) + H2O => Octadecanoate (n-C18:0) + H+ + Sn-Glycero-3-phosphoethanolamine  (periplasm)

194. Phospholipase A2 (phosphatidylethanolamine, n-C18:1) (periplasm)
   H2O + Phosphatidylethanolamine (dioctadec-11-enoyl, n-C18:1) => Octadecenoate (n-C18:1) + 1-Acyl-sn-glycero-3-phosphoethanolamine (n-C18:1) + H+  (periplasm)

195. Lysophospholipase L1 (2-acylglycerophosphoethanolamine, n-C18:1) (periplasm)
   1-Acyl-sn-glycero-3-phosphoethanolamine (n-C18:1) + H2O => Octadecenoate (n-C18:1) + H+ + Sn-Glycero-3-phosphoethanolamine  (periplasm)

196. Phosphatidylserine decarboxylase (n-C18:1), EC 4.1.1.65
   H+ + Phosphatidylserine (dioctadec-11-enoyl, n-C18:1) => CO2 + Phosphatidylethanolamine (dioctadec-11-enoyl, n-C18:1)  (cytosol)

197. CDP-Diacylglycerol pyrophostatase (n-C14:0), EC 3.6.1.26
   CDP-1,2-ditetradecanoylglycerol + H2O => 1,2-ditetradecanoyl-sn-glycerol 3-phosphate + 2 H+ + CMP C9H12N3O8P  (cytosol)

198. CDP-diacylglycerol synthetase (n-C14:0), EC 2.7.7.41
   CTP C9H12N3O14P3 + H+ + 1,2-ditetradecanoyl-sn-glycerol 3-phosphate => CDP-1,2-ditetradecanoylglycerol + Diphosphate  (cytosol)

199. Phosphatidate phosphatase (n-C14:0)
   H2O + 1,2-ditetradecanoyl-sn-glycerol 3-phosphate => 1,2-Diacyl-sn-glycerol (ditetradecanoyl, n-C14:0) + Phosphate  (cytosol)

200. Diacylglycerol kinase (n-C14:0)
   1,2-Diacyl-sn-glycerol (ditetradecanoyl, n-C14:0) + ATP C10H12N5O13P3 => 1,2-ditetradecanoyl-sn-glycerol 3-phosphate + ADP C10H12N5O10P2 + H+  (cytosol)

201. CDP-Diacylglycerol pyrophostatase (n-C18:1), EC 3.6.1.26
   CDP-1,2-dioctadec-11-enoylglycerol + H2O => 1,2-dioctadec-11-enoyl-sn-glycerol 3-phosphate + 2 H+ + CMP C9H12N3O8P  (cytosol)

202. CDP-diacylglycerol synthetase (n-C18:1), EC 2.7.7.41
   CTP C9H12N3O14P3 + H+ + 1,2-dioctadec-11-enoyl-sn-glycerol 3-phosphate => CDP-1,2-dioctadec-11-enoylglycerol + Diphosphate  (cytosol)

203. Phosphatidate phosphatase (n-C18:1)
   H2O + 1,2-dioctadec-11-enoyl-sn-glycerol 3-phosphate => 1,2-Diacyl-sn-glycerol (dioctadec-11-enoyl, n-C18:1) + Phosphate  (cytosol)

204. Diacylglycerol kinase (n-C18:1)
   1,2-Diacyl-sn-glycerol (dioctadec-11-enoyl, n-C18:1) + ATP C10H12N5O13P3 => 1,2-dioctadec-11-enoyl-sn-glycerol 3-phosphate + ADP C10H12N5O10P2 + H+  (cytosol)

Subsystem: Glycerophospholipid metabolism